Exchange and demand reactions in an organism or community that the file does not name
Subsystem of iAsp (maureencarey/paradigm), a genome-scale metabolic model of an organism or community that the file does not name. It holds 154 reactions.

Boundary reactions, extracellular, both ways: D-Alanyl-D-alanine; L-Aspartate; Copper; Cytidine; Dodecanoate (n-C12:0); Iron (Fe3+); Sn-Glycero-3-phosphocholine; Glycerophosphoserine; GDP; Glycerol 3-phosphate; Myo-Inositol; Potassium; Maltotriose; Maltotetraose; Sodium; Putrescine; Taurine; Tetradecanoate (n-C14:0); Uridine; Zinc; H+; Citrate; Cold adapted KDO(2)-lipid (A); Sn-Glycero-3-phospho-1-inositol; Maltohexaose; Maltopentaose; Magnesium; Manganese; Octadecenoate (n-C18:1); Phosphate; Sulfate; Trehalose; KDO(2)-lipid IV(A); H2O; D-Galacturonate; Ergosterol; Hexadecanoate (n-C16:0); Hexadecenoate (n-C16:1); Octadecanoate (n-C18:0); L-Glutamate; Maltose; Thiamin; Zymosterol; D-Fructose; D-Glucose; Spermidine; Calcium; L-Arginine; Fe2+; L-Glutamine; GMP; Nickel; Cellulose (n=6 repeating units); Mannotetraose; Cellulose (n=4 repeating units); Phosphatidylethanolamine (18:0/18:2(9Z,12Z)); Phosphatidylethanolamine (18:1(11Z)/18:2(9Z,12Z)); Phosphatidylethanolamine (18:1(11Z)/18:3(5Z,9Z,12Z)); Phosphatidylethanolamine (18:1(9Z)/18:1(9Z)); Phosphatidylethanolamine (18:1(9Z)/18:4(5Z,9Z,12Z,15Z)); Phosphatidylglycerophosphate (1-(11Z)-octadecenoyl,2-hexadecanoyl, 18:1(11Z)/16:0); Ethanesulfonate; Butanesulfonate; Hexanesulfonate; Isethionate; L-Cysteate; Methanesulfonate; Decanoate (n-C10:0); D-Glucuronate; Sn-Glycero-3-phosphoethanolamine; Glycerophosphoglycerol; Adenosine; Hexanoate (n-C6:0); Core oligosaccharide lipid A; KDO(2)-lipid (A); Octanoate (n-C8:0); Fecosterol; Cellobiose; 1-Phosphatidyl-D-myo-inositol (1-(9Z)-octadecenoyl,2-hexadecanoyl, 18:1(9Z)/16:0); Phosphatidylethanolamine (18:0/18:1(9Z)); Phosphatidylethanolamine (18:1(9Z)/18:2(9Z,12Z)); Phosphatidylglycerol (1-(11Z)-octadecenoyl,2-hexadecanoyl, 18:1(11Z)/16:0); Phosphatidylglycerol (1-(9Z)-octadecenoyl,2-hexadecanoyl, 18:1(9Z)/16:0); Phosphatidylglycerophosphate (1-(9Z)-octadecenoyl,2-hexadecanoyl, 18:1(9Z)/16:0); Sulfoacetate; Tetradecenoate (n-C14:1); Episterol; Mannobiose (beta-1,4); Phosphatidylethanolamine (18:0/18:3(5Z,9Z,12Z)); Phosphatidylethanolamine (18:0/18:4(5Z,9Z,12Z,15Z)); Phosphatidylethanolamine (18:1(11Z)/18:1(9Z)); Phosphatidylethanolamine (18:1(11Z)/18:4(5Z,9Z,12Z,15Z)); Phosphatidylethanolamine (18:2(9Z,12Z)/18:3(5Z,9Z,12Z)); MOPS; 1,4-alpha-D-glucan; Glycerol 2-phosphate; Lanosterol; Mannotriose (beta-1,4); 1-Phosphatidyl-D-myo-inositol (1-(11Z)-octadecenoyl,2-hexadecanoyl, 18:1(11Z)/16:0); Phosphatidylethanolamine (18:1(9Z)/18:3(5Z,9Z,12Z)); 1,2-didodecanoyl-sn-glycerol 3-phosphate; 1,2-dioctadecanoyl-sn-glycerol 3-phosphate; 1,2-dioctadec-11-enoyl-sn-glycerol 3-phosphate; Phosphatidylethanolamine (didodecanoyl, n-C12:0); Phosphatidylethanolamine (dioctadecanoyl, n-C18:0); Phosphatidylethanolamine (dioctadec-11-enoyl, n-C18:1); Phosphatidylglycerol (ditetradec-7-enoyl, n-C14:1); Phosphatidylglycerol (dioctadecanoyl, n-C18:0); Phosphatidylglycerophosphate (ditetradecanoyl, n-C14:0); 1,2-dihexadec-9-enoyl-sn-glycerol 3-phosphate; Phosphatidylethanolamine (ditetradec-7-enoyl, n-C14:1); Phosphatidylglycerol (dihexadec-9-enoyl, n-C16:1); Phosphatidylglycerophosphate (dihexadecanoyl, n-C16:0); Phosphatidylglycerophosphate (dioctadec-11-enoyl, n-C18:1); Phosphatidylserine (didodecanoyl, n-C12:0); Phosphatidylserine (dihexadecanoyl, n-C16:0); Phosphatidylserine (ditetradec-7-enoyl, n-C14:1); Phosphatidylserine (dihexadec-9-enoyl, n-C16:1); Phosphatidylethanolamine (ditetradecanoyl, n-C14:0); Phosphatidylethanolamine (dihexadecanoyl, n-C16:0); Phosphatidylglycerol (dihexadecanoyl, n-C16:0); Phosphatidylethanolamine (dihexadec-9enoyl, n-C16:1); Phosphatidylglycerophosphate (didodecanoyl, n-C12:0); Phosphatidylglycerol (didodecanoyl, n-C12:0); Phosphatidylglycerophosphate (ditetradec-7-enoyl, n-C14:1); Phosphatidylglycerol (ditetradecanoyl, n-C14:0); Phosphatidylglycerol (dioctadec-11-enoyl, n-C18:1); Heptosyl-glucosyl-heptosyl-heptosyl-kdo2-lipidA; Phosphatidylglycerophosphate (dihexadec-9-enoyl, n-C16:1); Heptosyl-glucosyl-heptosyl-heptosyl-kdo2-lipidA (glucosediamine); Phosphatidylglycerophosphate (dioctadecanoyl, n-C18:0); Phosphatidylserine (dioctadec-11-enoyl, n-C18:1); Phosphatidylserine (ditetradecanoyl, n-C14:0); Phosphatidylserine (dioctadecanoyl, n-C18:0); 1,2-ditetradec-7-enoyl-sn-glycerol 3-phosphate; 1,2-ditetradecanoyl-sn-glycerol 3-phosphate; 1,2-dihexadecanoyl-sn-glycerol 3-phosphate; protein; Lysyl-Tyrosyl-Isoleucine; Lysyl-Arginyl-Leucine; Isoleucyl-Asparaginyl-Histidine; Asparaginyl-Tyrosyl-Threonine; Cystyl-Leucyl-Threonine; Beta-1,3/1,4-glucan (Barley, n=1500, Glc beta1->3,4 Glc); Nicotinamide adenine dinucleotide; Valyl-Leucyl-Phenylalanine; Lysyl-Lysyl-Lysine; Isolecyl-Prolyl-Lysine; Leucyl-Leucyl-Tryptophan; Valyl-Histidyl-Asparagine.

Boundary reactions, extracellular, both ways: Methionyl-Methionyl-Isoleucine; Beta-1,3/1,4-glucan (Barley, n=6, Glc beta1->3,4 Glc); NMN; AMP.